One subsystem of ModelinRefCondition_acglu (SystemsBioinformatics/cbmpy), a genome-scale metabolic model of an organism or community that the file does not name: 11 reactions.
The model file names no subsystems; reactions are grouped by the subsystem or pathway that their identifiers have in BiGG, VMH, KEGG or MetaCyc, so a group may be only a fragment of its pathway.

1. Mehler reaction, EC 1.6.3.2
   H+ + 0.5 O2 + NADPH → H2O + NADP+  (cytosol)

2. photosystem I (ferrocytochrome)
   2 Ferrocytochrome c6 [thylakoid lumen] + 2 Oxidized ferredoxin [cytosol] + 2 Photon [cytosol] → 2 Ferricytochrome c6 [thylakoid lumen] + 2 Reduced ferredoxin [cytosol]

3. ferredoxin---NADP+ reductase, EC 1.18.1.2
   H+ + NADP+ + 2 Reduced ferredoxin ⇌ NADPH + 2 Oxidized ferredoxin  (cytosol)

4. photosystem I (plastocyanin)
   2 Plastocyanin(Cu+) [thylakoid lumen] + 2 Oxidized ferredoxin [cytosol] + 2 Photon [cytosol] → 2 Plastocyanin(Cu2+) [thylakoid lumen] + 2 Reduced ferredoxin [cytosol]

5. Cyclic Electron Flow
   2 H+ [cytosol] + Plastoquinone [thylakoid lumen] + 2 Reduced ferredoxin [cytosol] → Plastoquinol [thylakoid lumen] + 2 Oxidized ferredoxin [cytosol]

6. cytochrome oxidase bd (plastocianine-8_ 2 protons) (lumen)
   Plastoquinol + 0.5 O2 → Plastoquinone + H2O  (thylakoid lumen)

7. photosystem II
   2 H+ [cytosol] + Plastoquinone [thylakoid lumen] + H2O [thylakoid lumen] + 2 Photon [cytosol] → 2 H+ [thylakoid lumen] + Plastoquinol [thylakoid lumen] + 0.5 O2 [thylakoid lumen]

8. cytochrome b6/f complex
   2 H+ [cytosol] + Plastoquinol [thylakoid lumen] + 2 Plastocyanin(Cu2+) [thylakoid lumen] → 4 H+ [thylakoid lumen] + Plastoquinone [thylakoid lumen] + 2 Plastocyanin(Cu+) [thylakoid lumen]

9. cytochrome c oxidase, synechocystis (2 protons)
   4 H+ [cytosol] + 2 Plastocyanin(Cu+) [thylakoid lumen] + 0.5 O2 [thylakoid lumen] → 2 H+ [thylakoid lumen] + 2 Plastocyanin(Cu2+) [thylakoid lumen] + H2O [thylakoid lumen]

10. cytochrome b6/f complex
   2 H+ [cytosol] + 2 Ferricytochrome c6 [thylakoid lumen] + Plastoquinol [thylakoid lumen] → 4 H+ [thylakoid lumen] + 2 Ferrocytochrome c6 [thylakoid lumen] + Plastoquinone [thylakoid lumen]

11. cytochrome c oxidase, synechocystis (2 protons)
   4 H+ [cytosol] + 2 Ferrocytochrome c6 [thylakoid lumen] + 0.5 O2 [thylakoid lumen] → 2 H+ [thylakoid lumen] + 2 Ferricytochrome c6 [thylakoid lumen] + H2O [thylakoid lumen]

Subsystem: Photosynthesis